One subsystem of AGORA2 Escherichia coli 2788150, a genome-scale metabolic model of Escherichia coli 2788150, version 2.01: 26 reactions and 40 genes.

1. aconitase (half-reaction A, Citrate hydro-lyase), EC 4.2.1.3
   Citrate <-> cis-Aconitate + H2O  (cytosol)
   Genes: EC2788150_RS24230 or (EC2788150_RS18190 and (EC2788150_RS18190 or WP_001721325.1))

2. aconitase (half-reaction B, Isocitrate hydro-lyase), EC 4.2.1.3
   cis-Aconitate + H2O <-> Isocitrate  (cytosol)
   Genes: EC2788150_RS24230 or (EC2788150_RS18190 and (WP_001721325.1 or EC2788150_RS18190))

3. isocitrate dehydrogenase NAD irreversible
   Isocitrate + NAD+ -> 2-Oxoglutarate + CO2 + NADH  (cytosol)

4. 2-oxoglutarate dehydrogenase, EC 1.2.4.2
   2-Oxoglutarate + H+ + Thiamine diphosphate -> 3-Carboxy-1-hydroxypropyl-ThPP + CO2  (cytosol)
   Genes: 1116017.3.109_13.peg or 1116017.3.760_11.peg or 1116017.3.761_12.peg

5. 3-Carboxy-1-hydroxypropyl-ThPP:lipoamide, EC 1.2.4.2
   3-Carboxy-1-hydroxypropyl-ThPP + lipoamide <-> S-Succinyldihydrolipoamide + Thiamine diphosphate  (cytosol)
   Genes: 1116017.3.109_13.peg or 1116017.3.760_11.peg or 1116017.3.761_12.peg

6. Isocitrate Dehydrogenase (NADP), EC 1.1.1.42
   Isocitrate + NADP+ -> 2-Oxoglutarate + CO2 + NADPH  (cytosol)
   Genes: 1116017.3.1301_7.peg

7. Isocitrate lyase, EC 4.1.3.1
   Isocitrate -> glyoxylate + Succinate  (cytosol)
   Genes: 1116017.3.4345_41.peg

8. succinate dehydrogenase
   FAD + Succinate -> FADH2 + Fumarate  (cytosol)

9. fumarate reductase, EC 1.3.99.1
   Fumarate + Menaquinol 8 -> Menaquinone 8 + Succinate  (cytosol)
   Genes: 1116017.3.4496_26.peg or 1116017.3.4497_24.peg

10. Malate dehydrogenase (menaquinone 8 as acceptor), EC 1.1.5.4
   L-malate + Menaquinone 8 -> Menaquinol 8 + Oxaloacetate  (cytosol)
   Genes: 1116017.3.2407_40.peg

11. Malate Dehydrogenase, EC 1.1.1.299, 1.1.1.37
   L-malate + NAD+ <-> H+ + NADH + Oxaloacetate  (cytosol)
   Genes: 1116017.3.3539_38.peg or 1116017.3.872_38.peg

12. ITP oxaloacetate carboxy lyase adding ITP phosphoenolpyruvate forming, irreversible
   ITP(3-) + Oxaloacetate -> CO2 + IDP(3-) + Phosphoenolpyruvate  (cytosol)
   Genes: EC2788150_RS06525

13. Oxaloacetate synthase, reversible, EC 2.3.3.1, 2.3.3.3, 4.1.3.7
   Citrate + CoA + H+ <-> Acetyl-CoA + H2O + Oxaloacetate  (cytosol)
   Genes: 1116017.3.754.peg

14. phosphoenolpyruvate carboxykinase, EC 4.1.1.49
   ATP + Oxaloacetate -> ADP + CO2 + Phosphoenolpyruvate  (cytosol)
   Genes: EC2788150_RS07875

15. succinate dehydrogenase (irreversible) (menaquinone8)
   Menaquinone 8 + Succinate -> Fumarate + Menaquinol 8  (cytosol)
   Genes: 1116017.3.4498_28.peg or 1116017.3.756_29.peg or 1116017.3.757_33.peg

16. fumarate reductase, EC 1.3.99.1
   2-Demethylmenaquinol 8 + Fumarate -> 2-Demethylmenaquinone 8 + Succinate  (cytosol)
   Genes: 1116017.3.4496_26.peg or 1116017.3.4497_24.peg

17. succinate dehydrogenase (irreversible), EC 1.3.5.2
   Ubiquinone-8 + Succinate -> Fumarate + Ubiquinol-8  (cytosol)
   Genes: 1116017.3.4498_28.peg or 1116017.3.756_29.peg or 1116017.3.757_33.peg

18. fumarate reductase, EC 1.3.99.1
   Fumarate + Ubiquinol-8 -> Ubiquinone-8 + Succinate  (cytosol)

19. succinyl-CoA synthetase (ADP-forming), EC 6.2.1.5
   ATP + CoA + Succinate <-> ADP + phosphate + Succinyl-CoA  (cytosol)
   Genes: 1116017.3.762_21.peg or 1116017.3.763_20.peg

20. succinyl-CoA:enzyme N6-(dihydrolipoyl)lysine S-succinyltransferase, irreversible
   dihydrolipoamide + Succinyl-CoA -> S-Succinyldihydrolipoamide + CoA  (cytosol)
   Genes: 1116017.3.109_13.peg or 1116017.3.760_11.peg or 1116017.3.761_12.peg

21. Fumarase, EC 4.2.1.2
   Fumarate + H2O <-> L-malate  (cytosol)
   Genes: 1116017.3.1752_36.peg or 1116017.3.1753_34.peg or 1116017.3.4464_34.peg or 1116017.3.4482_36.peg

22. (S)-Malate:FAD oxidoreductase, irreversible
   FAD + L-malate -> FADH2 + Oxaloacetate  (cytosol)
   Genes: EC2788150_RS13635 or WP_001721596.1

23. Malate dehydrogenase (ubiquinone 8 as acceptor), EC 1.1.5.4
   L-malate + Ubiquinone-8 -> Oxaloacetate + Ubiquinol-8  (cytosol)
   Genes: 1116017.3.2407_40.peg

24. malic enzyme (NAD), EC 1.1.1.38
   L-malate + NAD+ -> CO2 + NADH + Pyruvate  (cytosol)
   Genes: WP_000433475.1 or EC2788150_RS17315

25. Citrate Lyase, EC 4.1.3.6
   Citrate -> Acetate + Oxaloacetate  (cytosol)
   Genes: EC2788150_RS21740 or EC2788150_RS21745 or EC2788150_RS21735

26. succinate dehyrdogenase, EC 1.3.99.1
   FADH2 + Ubiquinone-8 <-> FAD + Ubiquinol-8  (cytosol)
   Genes: ((EC2788150_RS03905 or EC2788150_RS21240) and (WP_000775540.1 or EC2788150_RS03900 or EC2788150_RS03650 or EC2788150_RS21245)) or EC2788150_RS0125060 or EC2788150_RS21250

Subsystem: Citric acid cycle